model (cdalldorf/coralme): Alternate Carbon and Nitrogen source, Amines and Polyamines Metabolism
Organism: an organism or community that the file does not name
5 reactions and 10 genes.
The model file names no subsystems; reactions are grouped by the subsystem or pathway that their identifiers have in BiGG, VMH, KEGG or MetaCyc, so a group may be only a fragment of its pathway.

1. Betaine-aldehyde dehydrogenase, EC 1.2.1.8
   Betaine aldehyde + H2O + Nicotinamide adenine dinucleotide phosphate => Glycine betaine + 2 H+ + Nicotinamide adenine dinucleotide phosphate - reduced  (cytosol)
   Genes: G_PA14_70950 [JHW37_28745]

2. CHOLINE-SULFATASE-RXN, EC 3.1.6.6
   Choline sulfate + H2O => Choline + H+ + Sulfate  (cytosol)
   Genes: G_PA14_00380 [JHW37_00155]

3. Carnitine 3 dehydrogenase, EC 1.1.1.108, 3.1.2.-
   L-Carnitine + Nicotinamide adenine dinucleotide => 3 dehydrocarnitine + H+ + Nicotinamide adenine dinucleotide - reduced  (cytosol)
   Genes: G_PA14_71120 [JHW37_28805] and G_PA14_71140 [JHW37_28810]

4. Glycine betaine CoA thioesterase, EC 2.8.3.5
   Glycine betaine coenzyme A + H2O => Coenzyme A + Glycine betaine + H+  (cytosol)
   Genes: G_PA14_38660 [JHW37_15565] and G_PA14_38640 [JHW37_15560]

5. Dimethylglycine dehydrogenase, EC 3.4.13.19
   N,N-Dimethylglycine + FMN + H2O <=> Formaldehyde + Reduced FMN + Sarcosine  (cytosol)
   Genes: G_PA14_71240 [JHW37_28860] and G_PA14_71250 [JHW37_28865] and G_PA14_71260 [JHW37_28870] and G_PA14_71280 [JHW37_28875]